One subsystem of Brevundimonas-naejangsanensis (paromita98/RECONSTRUCTION-OF-GENOME-SCALE-METABOLIC-MODEL), a genome-scale metabolic model of Brevundimonas naejangsanensis: 8 reactions and 2 genes.

reaction | equation | compartment | EC | gene rule | PMID
L-Glutamate 5-semialdehyde:NAD+ oxidoreductase | H2O + NAD + L-Glutamate5-semialdehyde => 2 H+ + NADH + L-Glutamate | cytosol | 1.2.1.88, 1.5.1.12 | NZ_CP032707_1_1326563_1327969 or NZ_CP032707_1_671763_668809 | -
L-glutamate 5-semialdehyde dehydratase (spontaneous) | L-Glutamate5-semialdehyde => H2O + H+ + 1-Pyrroline-5-carboxylate | cytosol | - | - | -
(S)-1-pyrroline-5-carboxylate:NAD+ oxidoreductase | 2 H2O + NAD + 1-Pyrroline-5-carboxylate => H+ + NADH + L-Glutamate | cytosol | 1.2.1.88, 1.5.1.12 | NZ_CP032707_1_1326563_1327969 or NZ_CP032707_1_671763_668809 | -
(S)-1-pyrroline-5-carboxylate:NADP+ oxidoreductase | 2 H2O + NADP + 1-Pyrroline-5-carboxylate => H+ + NADPH + L-Glutamate | cytosol | 1.2.1.88, 1.5.1.12 | NZ_CP032707_1_1326563_1327969 or NZ_CP032707_1_671763_668809 | -
L-1-Pyrroline-3-hydroxy-5-carboxylate:NAD+ oxidoreductase | 2 H2O + NAD + 3-Hydroxy-L-1-pyrroline-5-carboxylate <=> H+ + NADH + 4-Hydroxy-L-glutamate | cytosol | 1.2.1.88, 1.5.1.12 | NZ_CP032707_1_1326563_1327969 or NZ_CP032707_1_671763_668809 | -
L-1-Pyrroline-3-hydroxy-5-carboxylate:NADP+ oxidoreductase | 2 H2O + NADP + 3-Hydroxy-L-1-pyrroline-5-carboxylate <=> H+ + NADPH + 4-Hydroxy-L-glutamate | cytosol | 1.2.1.88, 1.5.1.12 | NZ_CP032707_1_1326563_1327969 or NZ_CP032707_1_671763_668809 | -
L-erythro-4-Hydroxyglutamate:NAD+ oxidoreductase | 2 H+ + NADH + 4-Hydroxy-L-glutamate <=> H2O + NAD + L-4-Hydroxyglutamatesemialdehyde | cytosol | 1.5.5.2 | NZ_CP032707_1_1326563_1327969 or NZ_CP032707_1_671763_668809 | -
proline oxidase | L-Proline + Ubiquinone-8 => H+ + 1-Pyrroline-5-carboxylate + Ubiquinol-8 | cytosol | 1.5.5.2 | NZ_CP032707_1_671763_668809 | -

Subsystem: L-proline degradation I